2585118.3 (emmamglass/ProbioticsAndWomensHealth): Glyoxylate and dicarboxylate metabolism
Organism: Alistipes communis
9 reactions and 18 genes.
The model file names no subsystems; reactions are grouped by the subsystem or pathway that their identifiers have in BiGG, VMH, KEGG or MetaCyc, so a group may be only a fragment of its pathway.
Gene identifiers with a prefix, such as sedi:EBB79_23925, appear to be sequence matches in KEGG and can belong to other species.

reaction | equation | compartment | EC | gene rule | PMID
rxn19763_c: Aminomethyltransferase | Tetrahydrofolate + NAD + Glycine <-> 5-10-Methylenetetrahydrofolate + NADH + CO2 + NH3 | cytosol | 1.4.4.2, 1.8.1.4, 2.1.2.10 | sedi:EBB79_23925 or pbt:ING2E5B_1727 or acou:A5CBH24_15470 or acou:A5CBH24_08410 or acou:A5CBH24_25070 or acou:A5CBH24_16280 | -
rxn35247_c: Phosphoglycolate Phosphatase, Glyoxysomal | 2-Phosphoglycolate + H2O -> Phosphate + Glycolate | cytosol | 3.1.3.18 | acou:A5CBH24_06980 or acou:A5CBH24_14720 | -
rxn34231_c: (S)-2-Hydroxy-Acid Oxidase | O2 + Glycolate -> H2O2 + Glyoxalate | cytosol | 1.1.3.15 | pef:A7E78_09610 or dsy:DSY3218 or dru:Desru_2137 | -
rxn34300_c: Glycolate dehydrogenase (NAD) | NAD + Glycolate <-> NADH + Glyoxalate + H+ | cytosol | 1.1.1.26, 1.1.1.29, 1.1.99.14 | acou:A5CBH24_22030 | -
rxn33328_c: Nad+ Oxidoreductase | NAD + Formate -> NADH + CO2 | cytosol | 1.17.1.9, 1.2.1.2 | tuz:TUZN_1230 or tos:Theos_1375 | -
rxn01015_c: Hydroxypyruvate Aldose-Ketose-Isomerase | Hydroxypyruvate <-> Tartronate semialdehyde | cytosol | 5.3.1.22 | mlv:CVS47_02118 | -
rxn31381_c: CAT | 2 H2O2 -> 2 H2O + O2 | cytosol | 1.11.1.21, 1.11.1.6 | acou:A5CBH24_22880 | -
rxn01305_c: 1,2-Ethanediol:Nad+ Oxidoreductase | 1,2-Ethanediol + NAD <-> NADH + H+ + Glycolaldehyde | cytosol | 1.1.1.77 | acou:A5CBH24_07160 | -
rxn16825_c: (2S)-ethylmalonyl-CoA epimerase | Ethylmalonyl-CoA <-> (2R)-ethylmalonyl-CoA | cytosol | 5.1.99.1 | acou:A5CBH24_21400 | -

Genes: sedi:EBB79_23925, pbt:ING2E5B_1727, acou:A5CBH24_15470, acou:A5CBH24_08410, acou:A5CBH24_25070, acou:A5CBH24_16280, pef:A7E78_09610, dsy:DSY3218, dru:Desru_2137, acou:A5CBH24_06980, acou:A5CBH24_14720, acou:A5CBH24_22030, tuz:TUZN_1230, tos:Theos_1375, mlv:CVS47_02118, acou:A5CBH24_22880, acou:A5CBH24_07160, acou:A5CBH24_21400